Path2Models BMID000000140586: Pyruvate metabolism
Organism: Haemophilus ducreyi (strain 35000HP / ATCC 700724)
33 reactions and 43 genes.
The model assigns no subsystems; reactions are grouped by the KEGG pathway of their KEGG reaction, so a group may be only a fragment of its pathway. Arrows are two-way because the pipeline did not curate directions.

reaction | equation | compartment | EC | gene rule | PMID
acetyl-CoA:phosphate acetyltransferase | CoA + acetyl phosphate(2-) <=> acetyl-CoA(4-) + phosphate | intracellular | 2.3.1.8 | HD1457 or MetaCyc_GH5F_1318_MONOMER | -
acetyl-CoA:enzyme N6-(dihydrolipoyl)lysine S-acetyltransferase | dihydrolipoylprotein + acetyl-CoA(4-) <=> CoA + [Dihydrolipoyllysine-residue acetyltransferase] S-acetyldihydrolipoyllysine | intracellular | 2.3.1.12 | HD1624 or HD1623 or HD1625 | -
R03270 | H(+) + [Dihydrolipoyllysine-residue acetyltransferase] S-acetyldihydrolipoyllysine + Thiamine diphosphate <=> 2-Hydroxyethyl-ThPP + Enzyme N6-(lipoyl)lysine | intracellular | 1.2.4.1 | HD1625 or HD1623 or HD1624 | -
pyruvate:thiamin diphosphate acetaldehydetransferase (decarboxylating) | H(+) + H(+) + pyruvate + Thiamine diphosphate <=> CO(2) + 2-Hydroxyethyl-ThPP | intracellular | 1.2.4.1, 2.2.1.6, 4.1.1.1 | HD1625 or HD1623 or HD1624 or MetaCyc_GH5F_1465_MONOMER | -
ATP:oxaloacetate carboxy-lyase (transphosphorylating;phosphoenolpyruvate-forming) | CO(2) + ADP + phosphoenolpyruvate <=> ATP + oxaloacetate | intracellular | 4.1.1.49 | HD1331 or MetaCyc_GH5F_1208_MONOMER | -
(S)-malate:NAD+ oxidoreductase | H(+) + NADH(2-) + oxaloacetate <=> NAD(+) + (S)-malate | intracellular | 1.1.1.299, 1.1.1.37, 1.1.1.38 | HD0264 or MetaCyc_GH5F_243_MONOMER | -
(S)-malate hydro-lyase (fumarate-forming) | H2O + fumarate(2-) <=> (S)-malate | intracellular | 4.2.1.2 | HD1986 or MetaCyc_GH5F_1794_MONOMER | -
(S)-Malate:NADP+ oxidoreductase(oxaloacetate-decarboxylating) | CO(2) + pyruvate + NADPH <=> NADP(+) + (S)-malate | intracellular | 1.1.1.38, 1.1.1.39, 1.1.1.40, 4.1.1.3 | HD1247 | -
(S)-Malate:(acceptor) oxidoreductase | H(+) + FAD + (S)-malate <=> H(+) + FADH2 + oxaloacetate | intracellular | 1.1.5.4, 1.1.99.16 | HD0165 | -
oxaloacetate carboxy-lyase (pyruvate-forming) | H(+) + oxaloacetate <=> CO(2) + pyruvate | intracellular | 1.1.1.38, 1.1.1.40, 4.1.1.-, 4.1.1.3 | HD0782 or HD0783 or HD0784 or MetaCyc_GH5F_711_MONOMER or MetaCyc_GH5F_712_MONOMER or MetaCyc_GH5F_713_MONOMER | -
(S)-malate:NAD+ oxidoreductase (decarboxylating) | NAD(+) + (S)-malate <=> NADH(2-) + CO(2) + pyruvate | intracellular | 1.1.1.38, 1.1.1.39, 1.1.1.40, 4.1.1.3 | HD1247 | -
pyruvate:ferredoxin 2-oxidoreductase (CoA-acetylating) | H(+) + CO(2) + reduced ferredoxin + acetyl-CoA(4-) <=> CoA + oxidized ferredoxin + pyruvate | intracellular | 1.2.7.-, 1.2.7.1 | HD0990 or HD1623 or HD1624 or HD1625 | -
ATP:pyruvate 2-O-phosphotransferase | pyruvate + ATP <=> H(+) + ADP + phosphoenolpyruvate | intracellular | 2.7.1.40 | HD0446 or HD1053 or MetaCyc_GH5F_419_MONOMER | -
NTP:pyruvate O2-phosphotransferase | pyruvate + ribonucleoside triphosphate <=> ribonucleoside diphosphate + phosphoenolpyruvate | intracellular | 2.7.1.40 | HD0446 | -
phosphate:oxaloacetate carboxy-lyase (adding phosphate;phosphoenolpyruvate-forming) | H(+) + oxaloacetate + phosphate <=> CO(2) + H2O + phosphoenolpyruvate | intracellular | 4.1.1.31 | HD1331 | -
GTP:oxaloacetate carboxy-lyase (adding GTP;phosphoenolpyruvate-forming) | H(+) + oxaloacetate + GTP <=> CO(2) + GDP(2-) + phosphoenolpyruvate | intracellular | 4.1.1.32 | HD1331 | -
ITP:oxaloacetate carboxy-lyase (adding ITP; phosphoenolpyruvate-forming) | H(+) + CO(2) + phosphoenolpyruvate + IDP <=> ITP(3-) + oxaloacetate | intracellular | 4.1.1.32, 4.1.1.49 | HD1331 | -
(S)-Lactate:oxaloacetate oxidoreductase | pyruvate + (S)-malate <=> (S)-lactate + oxaloacetate | intracellular | 1.1.99.7 | HD0084 | -
(S)-Lactate:ferricytochrome-c 2-oxidoreductase | 2 H(+) + pyruvate + 2 ferrocytochrome c <=> (S)-lactate + 2 ferricytochrome c | intracellular | 1.1.2.3 | HD0084 | -
(S)-Lactate:NAD+ oxidoreductase | H(+) + NADH(2-) + pyruvate <=> (S)-lactate + NAD(+) | intracellular | 1.1.1.27 | HD0084 | -
enzyme N6-(dihydrolipoyl)lysine:NAD+ oxidoreductase | H(+) + NADH(2-) + Enzyme N6-(lipoyl)lysine <=> dihydrolipoylprotein + NAD(+) | intracellular | 1.8.1.4 | HD1623 or HD1334 or HD1336 or HD1624 or HD1625 | -
(R)-Lactate:NAD+ oxidoreductase | H(+) + NADH(2-) + pyruvate <=> (R)-lactate + NAD(+) | intracellular | 1.1.1.28 | - | -
(R)-S-Lactoylglutathione hydrolase | H(+) + (R)-lactate + glutathione <=> (R)-S-lactoylglutathionate(1-) + H2O | intracellular | 3.1.2.6 | HD1197 or MetaCyc_GH5F_937_MONOMER or MetaCyc_GH5F_1091_MONOMER | -
(R)-S-Lactoylglutathione methylglyoxal-lyase (isomerizing) | methylglyoxal + glutathione <=> (R)-S-lactoylglutathionate(1-) | intracellular | 4.4.1.5 | HD0610 or MetaCyc_GH5F_557_MONOMER | -
acetaldehyde:NAD+ oxidoreductase (CoA-acetylating) | H(+) + NADH(2-) + acetyl-CoA(4-) <=> CoA + acetaldehyde + NAD(+) | intracellular | 1.2.1.10 | - | -
Pyruvate:carbon-dioxide ligase (ADP-forming) | pyruvate + ATP + bicarbonate <=> H(+) + oxaloacetate + ADP + phosphate | intracellular | 6.4.1.1 | HD0782 or HD0783 or HD0784 | -
(S)-malate:NADP+ oxidoreductase | H(+) + oxaloacetate + NADPH <=> NADP(+) + (S)-malate | intracellular | 1.1.1.299, 1.1.1.82 | HD0264 | -
ATP:pyruvate,water phosphotransferase | H2O + pyruvate + ATP <=> 2 H(+) + AMP + phosphoenolpyruvate + phosphate | intracellular | 2.7.9.2 | HD0446 | -
Acetyl-CoA:formate C-acetyltransferase | CoA + pyruvate <=> acetyl-CoA(4-) + formate | intracellular | 1.97.1.4, 2.3.1.54 | HD0990 or HD1623 or HD1624 or HD1625 or MetaCyc_GH5F_908_MONOMER | -
Acetyl-CoA:carbon-dioxide ligase (ADP-forming) | H(+) + malonyl-CoA(5-) + ADP + phosphate <=> acetyl-CoA(4-) + ATP + bicarbonate | intracellular | 6.4.1.2 | HD0051 or HD0634 or HD0635 or HD1466 | -
ATP:acetate phosphotransferase | acetyl phosphate(2-) + ADP <=> acetate + ATP | intracellular | 2.7.2.1, 2.7.2.15 | HD1456 or MetaCyc_GH5F_1317_MONOMER | -
diphosphate:acetate phosphotransferase | acetyl phosphate(2-) + phosphate <=> diphosphate(3-) + acetate | intracellular | 2.7.2.12 | HD1456 | -
Succinate:ubiquinone oxidoreductase | succinate(2-) + Ubiquinone <=> Ubiquinol + fumarate(2-) | intracellular | 1.3.5.1 | HD0030 or HD0032 or HD0033 or HD0034 | -